1122984.13 (emmamglass/PATHGENN): Glutathione metabolism
Organism: Prevotella intermedia ATCC 25611 = DSM 20706
3 reactions and 5 genes.
The model file names no subsystems; reactions are grouped by the subsystem or pathway that their identifiers have in BiGG, VMH, KEGG or MetaCyc, so a group may be only a fragment of its pathway.
The model names genes by KEGG entries, such as pit:PIN17_A0601. These are probably homologs, not this organism's own genes.

1. GLUTATHIONE PEROXIDASE 6, EC 1.11.1.9
   H2O2 + 2 GSH => 2 H2O + Oxidized glutathione  (cytosol)
   Genes: pit:PIN17_A0601 or pit:PIN17_A1406

2. Cytosol Aminopeptidase, EC 3.4.11.1, 3.4.11.2, 3.4.11.23
   R-S-Cysteinylglycine + H2O <=> R-S-Alanine + Glycine  (cytosol)
   Genes: pit:PIN17_0066 or nco:AAW31_09975 or pit:PIN17_A0059

3. L-cysteinylglycine dipeptidase, EC 3.4.11.1, 3.4.11.2, 3.4.11.23
   Cys-Gly + H2O <=> Glycine + L-Cysteine  (cytosol)
   Genes: pit:PIN17_0066 or nco:AAW31_09975 or pit:PIN17_A0059